Pathway: Glycine, serine and threonine metabolism - Synechocystis sp. PCC 6803 GT-S
KEGG pathway syy00260
Organism: Synechocystis sp. PCC 6803 GT-S (Prokaryotes > Bacteria > Cyanobacteriota > Synechocystis)
Projected from a reference pathway through KEGG orthologs, so not all of it need apply to this organism.
Class: Metabolism > Amino acid metabolism

Serine is derived from 3-phospho-D-glycerate, an intermediate of glycolysis, and glycine is derived from serine. Threonine is an essential amino acid, which animals cannot synthesize. In bacteria and plants, threonine is derived from aspartate.

[Threonine biosynthesis, aspartate => homoserine => threonine (module M00018, complete in this genome)]
1. L-Aspartate => 4-Phospho-L-aspartate. ATP + L-Aspartate <=> ADP + 4-Phospho-L-aspartate (R00480, EC 2.7.2.4). Catalysed by aspartate kinase: lysC (SYNGTS_2972).
2. 4-Phospho-L-aspartate => L-Aspartate 4-semialdehyde. L-Aspartate 4-semialdehyde + Orthophosphate + NADP+ <=> 4-Phospho-L-aspartate + NADPH + H+ (R02291, EC 1.2.1.11). Catalysed by aspartate-semialdehyde dehydrogenase: asd (SYNGTS_2906).
3. L-Aspartate 4-semialdehyde <=> L-Homoserine. L-Homoserine + NAD+ <=> L-Aspartate 4-semialdehyde + NADH + H+ (R01773, EC 1.1.1.3). Catalysed by homoserine dehydrogenase: thrA (SYNGTS_2362). Alternatively: L-Homoserine + NADP+ <=> L-Aspartate 4-semialdehyde + NADPH + H+ (R01775, EC 1.1.1.3). Catalysed by homoserine dehydrogenase: thrA.
4. L-Homoserine => O-Phospho-L-homoserine. ATP + L-Homoserine <=> ADP + O-Phospho-L-homoserine (R01771, EC 2.7.1.39). Catalysed by homoserine kinase: thrB (SYNGTS_1115).
5. O-Phospho-L-homoserine => L-Threonine. O-Phospho-L-homoserine + H2O <=> L-Threonine + Orthophosphate (R01466, EC 4.2.3.1). Catalysed by threonine synthase: thrC (SYNGTS_1182), thrC (SYNGTS_1707).

[Glycine cleavage system (module M00621, complete in this genome)]
1. Glycine + Lipoylprotein <=> [Protein]-S8-aminomethyldihydrolipoyllysine + CO2 (R03425, EC 1.4.4.2). Catalysed by glycine cleavage system P protein (glycine dehydrogenase): gcvP (SYNGTS_1945).
2. [Protein]-S8-aminomethyldihydrolipoyllysine + Tetrahydrofolate <=> Dihydrolipoylprotein + 5,10-Methylenetetrahydrofolate + Ammonia (R04125, EC 2.1.2.10). Catalysed by glycine cleavage system T protein (aminomethyltransferase): gcvT (SYNGTS_2095).
3. Dihydrolipoylprotein => Lipoylprotein. Dihydrolipoylprotein + NAD+ <=> Lipoylprotein + NADH + H+ (R03815, EC 1.8.1.4). Catalysed by dihydrolipoyl dehydrogenase: phdD (SYNGTS_0179).
4. From the substrate of step 2: Glycine + Tetrahydrofolate => Ammonia + 5,10-Methylenetetrahydrofolate. Glycine + Tetrahydrofolate + NAD+ <=> 5,10-Methylenetetrahydrofolate + Ammonia + CO2 + NADH + H+ (R01221, EC 1.4.1.27). Catalysed by glycine cleavage system P protein (glycine dehydrogenase): gcvP; dihydrolipoyl dehydrogenase: phdD; glycine cleavage system T protein (aminomethyltransferase): gcvT; glycine cleavage system H protein: gcvH (SYNGTS_1026).

[Further reactions]
* Glycine <=> L-Serine. 5,10-Methylenetetrahydrofolate + Glycine + H2O <=> Tetrahydrofolate + L-Serine (R00945, EC 2.1.2.1). Catalysed by glycine hydroxymethyltransferase: gylA (SYNGTS_0549).
* L-Serine => Pyruvate. L-Serine <=> Pyruvate + Ammonia (R00220, EC 4.3.1.19). Catalysed by threonine dehydratase: ilvA (SYNGTS_0832).
* 3-Phospho-D-glycerate <=> 3-Phosphonooxypyruvate. 3-Phospho-D-glycerate + NAD+ <=> 3-Phosphonooxypyruvate + NADH + H+ (R01513, EC 1.1.1.95). Catalysed by D-3-phosphoglycerate dehydrogenase / 2-oxoglutarate reductase: serA (SYNGTS_1302).
* L-Threonine => 2-Oxobutanoate. L-Threonine <=> 2-Oxobutanoate + Ammonia (R00996, EC 4.3.1.19). Catalysed by threonine dehydratase: ilvA.
* L-Serine => L-Tryptophan. L-Serine + Indoleglycerol phosphate <=> L-Tryptophan + D-Glyceraldehyde 3-phosphate + H2O (R02722, EC 4.2.1.20). Catalysed by tryptophan synthase alpha chain: trpA (SYNGTS_0296); tryptophan synthase beta chain: trpB (SYNGTS_2874).
* D-Glycerate => 2-Phospho-D-glycerate. D-Glycerate + ATP <=> 2-Phospho-D-glycerate + ADP (R08572, EC 2.7.1.165). Catalysed by glycerate 2-kinase: slr1840 (SYNGTS_0874).
* 2-Phospho-D-glycerate <=> 3-Phospho-D-glycerate (R01518, EC 5.4.2.12). Catalysed by 2,3-bisphosphoglycerate-independent phosphoglycerate mutase: yibO (SYNGTS_2040).

[Compounds on the reference map, across all species]
CO2; Ammonia; Pyruvate; Glycine; Glyoxylate; L-Aspartate; L-Serine; L-Tryptophan; L-Cysteine; Tetrahydrofolate; 2-Oxobutanoate; Choline; 5,10-Methylenetetrahydrofolate; Hydroxypyruvate; L-Threonine; 3-Phospho-D-glycerate; Sarcosine; D-Glycerate; L-Homoserine; Creatine; 5-Aminolevulinate; L-Aspartate 4-semialdehyde; Methylglyoxal; Betaine aldehyde; Guanidinoacetate; 2-Phospho-D-glycerate; Betaine; D-Serine; 1,3-Diaminopropane; O-Phospho-L-serine; N,N-Dimethylglycine; O-Phospho-L-homoserine; [Protein]-S8-aminomethyldihydrolipoyllysine; Aminoacetone; Lipoylprotein; L-Cystathionine; Phosphatidylserine; Dihydrolipoylprotein; 4-Phospho-L-aspartate; (R)-1-Aminopropan-2-ol; 3-Phosphonooxypyruvate; L-2,4-Diaminobutanoate; L-2-Amino-3-oxobutanoic acid; L-Allothreonine; Ectoine; N(gamma)-Acetyldiaminobutyrate; 5-Hydroxyectoine; N(alpha)-Acetyl-L-2,4-diaminobutyrate

[Modules complete in this genome]
* Threonine biosynthesis, aspartate => homoserine => threonine (M00018)
* Glycine cleavage system (M00621)

[Related pathways]
* Glycolysis / Gluconeogenesis; Citrate cycle (TCA cycle); Purine metabolism; Alanine, aspartate and glutamate metabolism; Cysteine and methionine metabolism; Valine, leucine and isoleucine biosynthesis; Lysine biosynthesis; Arginine and proline metabolism; Cyanoamino acid metabolism; D-Amino acid metabolism; Glycerophospholipid metabolism; Sphingolipid metabolism; Pyruvate metabolism; Glyoxylate and dicarboxylate metabolism; Propanoate metabolism; Methane metabolism; Porphyrin metabolism; Sulfur metabolism
